octane oxidation in an organism or community that the file does not name
Subsystem of CAG-269_sp904384245 (ParkinsonLab/Chicken_microbiome), a genome-scale metabolic model of an organism or community that the file does not name. It holds 56 reactions and 3 genes.

1. 2,5-dioxopentanoate:NADP+ 5-oxidoreductase, EC 1.2.1.3, 1.1.1.70
   H2O + NADP + 2,5-Dioxopentanoate <=> 2 H+ + NADPH + 2-Oxoglutarate  (cytosol)
   Genes: k141_343_4_1167 or k141_367_6241_3635
   KEGG R00264; MetaNetX MNXR106443

2. Acetaldehyde:NAD+ oxidoreductase, EC 1.2.1.3, 1.1.1.70
   H2O + NAD + Acetaldehyde => 2 H+ + NADH + Acetate  (cytosol)
   Genes: k141_343_1_1158 or k141_367_6241_3635
   KEGG R00710; MetaNetX MNXR95749

3. 3-aminopropanal:NAD+ oxidoreductase, EC 1.2.1.3, 1.1.1.70
   2 H+ + NADH + beta-Alanine <=> H2O + NAD + 3-Aminopropanal  (cytosol)
   Genes: k141_343_1_1158 or k141_367_6241_3635
   KEGG R00904; MetaNetX MNXR95748

4. Butanoate:CoA ligase (AMP-forming), EC 6.2.1.3
   ATP + CoA + Butyrate => PPi + H+ + AMP + Butyryl-CoA  (cytosol)
   KEGG R01176; MetaNetX MNXR106852

5. Palmitate:CoA ligase (AMP-forming), EC 6.2.1.3
   ATP + CoA + Palmitate => PPi + H+ + AMP + Palmitoyl-CoA  (cytosol)
   KEGG R01280; MetaNetX MNXR99153

6. D-Glyceraldehyde:NAD+ oxidoreductase, EC 1.2.1.3, 1.1.1.70
   H2O + NAD + D-Glyceraldehyde => 2 H+ + NADH + Glycerate  (cytosol)
   Genes: k141_343_4_1167 or k141_367_6241_3635
   KEGG R01752; MetaNetX MNXR100310

7. 4-Aminobutyraldehyde:NAD+ oxidoreductase, EC 1.2.1.3, 1.1.1.70
   H2O + NADP + 4-Aminobutanal => 2 H+ + NADPH + GABA  (cytosol)
   Genes: k141_343_4_1167 or k141_367_6241_3635
   KEGG R01986; MetaNetX MNXR94991

8. 4-aminobutanal:NAD+ 1-oxidoreductase, EC 1.2.1.3, 1.1.1.70
   H2O + NAD + 4-Aminobutanal => 2 H+ + NADH + GABA  (cytosol)
   Genes: k141_343_4_1167 or k141_367_6241_3635
   KEGG R02549; MetaNetX MNXR95191

9. Indole-3-acetaldehyde:NAD+ oxidoreductase, EC 1.2.1.3, 1.1.1.70
   H2O + NAD + Indoleacetaldehyde <=> 2 H+ + NADH + Indoleacetate  (cytosol)
   Genes: k141_343_4_1167 or k141_367_6241_3635
   KEGG R02678; MetaNetX MNXR95744

10. 2-Propyn-1-al:NAD+ oxidoreductase, EC 1.2.1.3, 1.1.1.70
   H2O + NAD + 2-Propyn-1-al <=> 2 H+ + NADH + Propynoate  (cytosol)
   Genes: k141_343_4_1167 or k141_367_6241_3635
   KEGG R02940; MetaNetX MNXR107839

11. D-Glucuronolactone:NAD+ oxidoreductase, EC 1.2.1.3, 1.1.1.70
   2 H2O + NAD + Glucurone => 3 H+ + NADH + D-Glucarate  (cytosol)
   Genes: k141_343_4_1167 or k141_367_6241_3635
   KEGG R02957; MetaNetX MNXR95753

12. 4-Trimethylammoniobutanal:NAD+ 1-oxidoreductase, EC 1.2.1.3, 1.1.1.70
   H2O + NAD + 4-Trimethylammoniobutanal <=> 2 H+ + NADH + gamma-butyrobetaine  (cytosol)
   Genes: k141_343_4_1167 or k141_367_6241_3635
   KEGG R03283; MetaNetX MNXR108074

13. 3,4-Dihydroxyphenylacetaldehyde:NAD+ oxidoreductase, EC 1.2.1.3, 1.1.1.70
   H2O + NAD + Protocatechuatealdehyde <=> 2 H+ + NADH + Homoprotocatechuate  (cytosol)
   Genes: k141_343_1_1158 or k141_367_6241_3635
   KEGG R03300; MetaNetX MNXR94831

14. (S)-Methylmalonate semialdehyde:NAD+ oxidoreductase, EC 1.2.1.3, 1.1.1.70
   H2O + NAD + 3-Oxo-2-methylpropanoate <=> 2 H+ + NADH + Methylmalonate  (cytosol)
   Genes: k141_343_4_1167 or k141_367_6241_3635

15. Imidazole acetaldehyde:NAD+ oxidoreductase, EC 1.2.1.3, 1.1.1.70
   H2O + NAD + Imidazole acetaldehyde <=> 2 H+ + NADH + 4-Imidazoleacetate  (cytosol)
   Genes: k141_343_4_1167 or k141_367_6241_3635
   KEGG R04065; MetaNetX MNXR95745

16. 3alpha,7alpha-Dihydroxy-5beta-cholestan-26-al:NAD+ oxidoreductase, EC 1.2.1.3, 1.1.1.70
   H2O + NAD + 3alpha,7alpha-Dihydroxy-5beta-cholestan-26-al <=> 2 H+ + NADH + 3alpha,7alpha-Dihydroxy-5beta-cholestanate  (cytosol)
   Genes: k141_343_4_1167 or k141_367_6241_3635
   KEGG R04506; MetaNetX MNXR108934

17. 3,4-Dihydroxymandelaldehyde:NAD+ oxidoreductase, EC 1.2.1.3, 1.1.1.70
   H2O + NAD + 3,4-Dihydroxymandelaldehyde <=> 2 H+ + NADH + Dihydroxymandelic acid  (cytosol)
   Genes: k141_343_1_1158 or k141_367_6241_3635
   KEGG R04882; MetaNetX MNXR109188

18. 3-Methoxy-4-hydroxyphenylglycolaldehyde:NAD+ oxidoreductase, EC 1.2.1.3, 1.1.1.70
   H2O + NAD + 3-Methoxy-4-hydroxyphenylglycolaldehyde <=> 2 H+ + NADH + Vanillylmandelic acid  (cytosol)
   Genes: k141_343_1_1158 or k141_367_6241_3635
   KEGG R04891; MetaNetX MNXR109196

19. 5-Hydroxyindoleacetaldehyde:NAD+ oxidoreductase, EC 1.2.1.3, 1.1.1.70
   H2O + NAD + 5-Hydroxyindoleacetaldehyde <=> 2 H+ + NADH + 5-Hydroxyindoleacetate  (cytosol)
   Genes: k141_343_4_1167 or k141_367_6241_3635
   KEGG R04903; MetaNetX MNXR109205

20. N4-Acetylaminobutanal:NAD+ oxidoreductase, EC 1.2.1.3, 1.1.1.70
   H2O + NAD + N4-Acetylaminobutanal <=> 2 H+ + NADH + 4-Acetamidobutanoate  (cytosol)
   Genes: k141_343_4_1167 or k141_367_6241_3635
   KEGG R05050; MetaNetX MNXR101805

21. Chloroacetaldehyde:NAD+ oxidoreductase, EC 1.2.1.3, 1.1.1.70
   H2O + NAD + 2-Chloroethanal <=> 2 H+ + NADH + Chloroacetic acid  (cytosol)
   Genes: k141_343_4_1167 or k141_367_6241_3635
   KEGG R05286; MetaNetX MNXR109457

22. Aldehyde:NAD+ oxidoreductase, EC 1.2.1.3, 1.1.1.70
   H2O + NAD + Perillaldehyde <=> 2 H+ + NADH + Perillic acid  (cytosol)
   Genes: k141_343_4_1167 or k141_367_6241_3635
   KEGG R06366; MetaNetX MNXR110183

23. FACOAL140(ISO), EC 6.2.1.3
   ATP + CoA + fa1 => PPi + AMP + fa1coa  (cytosol)

24. FACOAL150(anteiso), EC 6.2.1.3
   ATP + CoA + fa4 => PPi + AMP + fa4coa  (cytosol)

25. FACOAL150(ISO), EC 6.2.1.3
   ATP + CoA + fa3 => PPi + AMP + fa3coa  (cytosol)

26. FACOAL160(ISO), EC 6.2.1.3
   ATP + CoA + fa6 => PPi + AMP + fa6coa  (cytosol)

27. FACOAL170(anteiso), EC 6.2.1.3
   ATP + CoA + fa12 => PPi + AMP + fa12coa  (cytosol)

28. FACOAL170(ISO), EC 6.2.1.3
   ATP + CoA + fa11 => PPi + AMP + fa11coa  (cytosol)

29. acyl-coenzyme A ligase, EC 6.2.1.3
   ATP + CoA + Myristic acid => PPi + H+ + AMP + Myristoyl-CoA  (cytosol)

30. fatty-acid-CoA ligase (decanoate transport via vectoral Co-A coupling), EC 6.2.1.3
   ATP [cytosol] + CoA [cytosol] + H+ [extracellular space] + Decanoate [extracellular space] => PPi [cytosol] + 2 H+ [cytosol] + AMP [cytosol] + Decanoyl-CoA [cytosol]

31. fatty-acid-CoA ligase (dodecanoate transport via vectoral Co-A coupling), EC 6.2.1.3
   ATP [cytosol] + CoA [cytosol] + H+ [extracellular space] + ddca [extracellular space] => PPi [cytosol] + 2 H+ [cytosol] + AMP [cytosol] + Lauroyl-CoA [cytosol]

32. fatty-acid-CoA ligase (tetradecanoate transport via vectoral Co-A coupling), EC 6.2.1.3
   ATP [cytosol] + CoA [cytosol] + H+ [extracellular space] + Myristic acid [extracellular space] => PPi [cytosol] + 2 H+ [cytosol] + AMP [cytosol] + Myristoyl-CoA [cytosol]

33. fatty-acid-CoA ligase (tetradecenoate transport via vectoral Co-A coupling), EC 6.2.1.3
   ATP [cytosol] + CoA [cytosol] + H+ [extracellular space] + tetradecenoate [extracellular space] => PPi [cytosol] + H+ [cytosol] + AMP [cytosol] + Tetradecenoyl-CoA [cytosol]

34. fatty-acid-CoA ligase (hexadecanoate transport via vectoral Co-A coupling), EC 6.2.1.3
   ATP [cytosol] + CoA [cytosol] + H+ [extracellular space] + Palmitate [extracellular space] => PPi [cytosol] + 2 H+ [cytosol] + AMP [cytosol] + Palmitoyl-CoA [cytosol]

35. fatty-acid-CoA ligase (hexadecenoate transport via vectoral Co-A coupling), EC 6.2.1.3
   ATP [cytosol] + CoA [cytosol] + H+ [extracellular space] + hexadecenoate [extracellular space] => PPi [cytosol] + H+ [cytosol] + AMP [cytosol] + Hexadecenoyl-CoA [cytosol]

36. fatty-acid-CoA ligase (octadecanoate transport via vectoral Co-A coupling), EC 6.2.1.3
   ATP [cytosol] + CoA [cytosol] + H+ [extracellular space] + ocdca [extracellular space] => PPi [cytosol] + 2 H+ [cytosol] + AMP [cytosol] + strcoa [cytosol]

37. fatty-acid-CoA ligase (octadecenoate transport via vectoral Co-A coupling), EC 6.2.1.3
   ATP [cytosol] + CoA [cytosol] + H+ [extracellular space] + octadecenoate [extracellular space] => PPi [cytosol] + H+ [cytosol] + AMP [cytosol] + Octadecenoyl-CoA [cytosol]

38. fatty-acid-CoA ligase (hexanoate transport via vectoral Co-A coupling), EC 6.2.1.3
   ATP [cytosol] + CoA [cytosol] + H+ [extracellular space] + Hexanoate [extracellular space] => PPi [cytosol] + 2 H+ [cytosol] + AMP [cytosol] + Hexanoyl-CoA [cytosol]

39. fatty-acid-CoA ligase (octanoate transport via vectoral Co-A coupling), EC 6.2.1.3
   ATP [cytosol] + CoA [cytosol] + H+ [extracellular space] + octanoate [extracellular space] => PPi [cytosol] + 2 H+ [cytosol] + AMP [cytosol] + Octanoyl-CoA [cytosol]

40. fatty-acid--CoA ligase (octadecynoate), EC 6.2.1.3
   ATP + CoA + octadecynoate => PPi + AMP + Octadecynoyl-CoA  (cytosol)

41. acyl-coenzyme A ligase, EC 6.2.1.3
   ATP + CoA + ocdca => PPi + H+ + AMP + strcoa  (cytosol)
   MetaNetX MNXR99164

42. acyl-coenzyme A ligase, EC 6.2.1.3
   ATP + CoA + ddca => PPi + H+ + AMP + Lauroyl-CoA  (cytosol)
   MetaNetX MNXR120051

43. fatty-acid--CoA ligase (decanoate), peroxisomal, EC 6.2.1.3
   ATP + CoA + Decanoate => PPi + H+ + AMP + Decanoyl-CoA  (cytosol)
   MetaNetX MNXR118203

44. 1-octanal dehydrogenase (NAD+), EC 1.2.1.3, 1.1.1.70
   H2O + NAD + octanal <=> 2 H+ + NADH + octanoate  (cytosol)
   Genes: k141_343_4_1167 or k141_367_6241_3635
   MetaNetX MNXR95760

45. octanoyl-CoA ligase, EC 6.2.1.3
   ATP + CoA + octanoate => PPi + H+ + AMP + Octanoyl-CoA  (cytosol)
   MetaNetX MNXR99205

46. fatty aldehyde dehydrogenase, EC 1.2.1.3, 1.1.1.70
   H2O + NAD + 1-Octanal <=> 2 H+ + NADH + octanoate  (cytosol)
   Genes: k141_343_4_1167 or k141_367_6241_3635

47. fatty-acid--CoA ligase (Iso-C16:1), EC 6.2.1.3
   ATP + CoA + Fatty acid (Iso-C16:1) <=> PPi + H+ + AMP + Iso-C16:1 CoA  (cytosol)

48. fatty-acid--CoA ligase (anteiso-C17:1), EC 6.2.1.3
   ATP + CoA + Fatty acid (Anteiso-C17:1) <=> PPi + H+ + AMP + Anteiso-C17:1 CoA  (cytosol)

49. fatty-acid--CoA ligase (Iso-C17:1), EC 6.2.1.3
   ATP + CoA + Fatty acid (Iso-C17:1) <=> PPi + H+ + AMP + Iso-C17:1 CoA  (cytosol)

50. fatty-acid--CoA ligase (Iso-C14:0), EC 6.2.1.3
   ATP + CoA + fa1 => PPi + AMP + Iso-C14:0 CoA  (cytosol)

51. fatty-acid--CoA ligase (anteiso-C15:0), EC 6.2.1.3
   ATP + CoA + fa4 => PPi + AMP + Anteiso-C15:0 CoA  (cytosol)

52. fatty-acid--CoA ligase (Iso-C15:0), EC 6.2.1.3
   ATP + CoA + fa3 => PPi + AMP + Iso-C15:0 CoA  (cytosol)

53. fatty-acid--CoA ligase (Iso-C16:0), EC 6.2.1.3
   ATP + CoA + fa6 => PPi + AMP + Iso-C16:0 CoA  (cytosol)

54. fatty-acid--CoA ligase (Iso-C17:0), EC 6.2.1.3
   ATP + CoA + fa11 => PPi + AMP + Iso-C17:0 CoA  (cytosol)

55. acyl coa transferase (c18:1(c9)), EC 6.2.1.3
   ATP + CoA + Oleate => PPi + H+ + AMP + cis-octadec-9-enoyl-coa  (cytosol)
   MetaNetX MNXR122919

56. 3-Butyn-1-al:NAD+ oxidoreductase, EC 1.2.1.3, 1.1.1.70
   H2O + NAD + 3-Butyn-1-al <=> 2 H+ + NADH + 3-Butynoate  (cytosol)
   Genes: k141_343_4_1167 or k141_367_6241_3635